Pathway: Viral life cycle - HIV-1 - Sphingopyxis sp. EG6
KEGG pathway speg03250
Organism: Sphingopyxis sp. EG6 (Prokaryotes > Bacteria > Alphaproteobacteria > Sphingopyxis)
The steps and any description are KEGG's general ones. This genome's genes are matched to them by orthology.
Only part of this genome's gene assignments is listed here.
Class: Genetic Information Processing > Information processing in viruses

Genes
- SPYCW_0300: peptidyl-prolyl cis-trans isomerase A (cyclophilin A) [K03767; EC 5.2.1.8]
